Aminoacyl-tRNA biosynthesis - Desulfurococcus amylolyticus DSM 16532
KEGG pathway dfd00970
Organism: Desulfurococcus amylolyticus DSM 16532 (Prokaryotes > Archaea > Thermoproteota > Desulfurococcus)
Projected from a reference pathway through KEGG orthologs, so not all of it need apply to this organism.
Class: Genetic Information Processing > Translation

Reactions
- L-Tyrosine => L-Tyrosyl-tRNA(Tyr). ATP + L-Tyrosine + tRNA(Tyr) <=> AMP + Diphosphate + L-Tyrosyl-tRNA(Tyr) (R02918, EC 6.1.1.1). Catalysed by tyrosyl-tRNA synthetase: Desfe_1341.
- L-Alanine => L-Alanyl-tRNA. ATP + L-Alanine + tRNA(Ala) <=> AMP + Diphosphate + L-Alanyl-tRNA (R03038, EC 6.1.1.7). Catalysed by alanyl-tRNA synthetase: Desfe_1215.
- L-Arginine => L-Arginyl-tRNA(Arg). ATP + L-Arginine + tRNA(Arg) <=> AMP + Diphosphate + L-Arginyl-tRNA(Arg) (R03646, EC 6.1.1.19). Catalysed by arginyl-tRNA synthetase: Desfe_0558.
- L-Aspartate => L-Aspartyl-tRNA(Asn). ATP + L-Aspartate + tRNA(Asn) <=> AMP + Diphosphate + L-Aspartyl-tRNA(Asn) (R03647, EC 6.1.1.23). Catalysed by nondiscriminating aspartyl-tRNA synthetase: Desfe_0883.
- L-Asparagine => L-Asparaginyl-tRNA(Asn). ATP + L-Asparagine + tRNA(Asn) <=> AMP + Diphosphate + L-Asparaginyl-tRNA(Asn) (R03648, EC 6.1.1.22). Catalysed by asparaginyl-tRNA synthetase: Desfe_0321, Desfe_0422.
- L-Cysteine => L-Cysteinyl-tRNA(Cys). ATP + L-Cysteine + tRNA(Cys) <=> AMP + Diphosphate + L-Cysteinyl-tRNA(Cys) (R03650, EC 6.1.1.16). Catalysed by cysteinyl-tRNA synthetase: Desfe_1002.
- Glutaminyl-tRNA => L-Glutamyl-tRNA(Gln). Glutaminyl-tRNA + L-Glutamate + Orthophosphate + ADP <=> L-Glutamyl-tRNA(Gln) + L-Glutamine + ATP + H2O (R03905, EC 6.3.5.7). Catalysed by glutamyl-tRNA(Gln) amidotransferase subunit E: Desfe_0951; glutamyl-tRNA(Gln) amidotransferase subunit D: Desfe_0950.
- Glycine => Glycyl-tRNA(Gly). ATP + Glycine + tRNA(Gly) <=> AMP + Diphosphate + Glycyl-tRNA(Gly) (R03654, EC 6.1.1.14). Catalysed by glycyl-tRNA synthetase: Desfe_0152.
- L-Histidine => L-Histidyl-tRNA(His). ATP + L-Histidine + tRNA(His) <=> AMP + Diphosphate + L-Histidyl-tRNA(His) (R03655, EC 6.1.1.21). Catalysed by histidyl-tRNA synthetase: Desfe_1314.
- L-Isoleucine => L-Isoleucyl-tRNA(Ile). ATP + L-Isoleucine + tRNA(Ile) <=> AMP + Diphosphate + L-Isoleucyl-tRNA(Ile) (R03656, EC 6.1.1.5). Catalysed by isoleucyl-tRNA synthetase: Desfe_0709.
- L-Leucine => L-Leucyl-tRNA. ATP + L-Leucine + tRNA(Leu) <=> AMP + Diphosphate + L-Leucyl-tRNA (R03657, EC 6.1.1.4). Catalysed by leucyl-tRNA synthetase: Desfe_0726.
- L-Lysine => L-Lysyl-tRNA. ATP + L-Lysine + tRNA(Lys) <=> AMP + Diphosphate + L-Lysyl-tRNA (R03658, EC 6.1.1.6). Catalysed by lysyl-tRNA synthetase, class I: Desfe_0724.
- L-Methionine => L-Methionyl-tRNA. ATP + L-Methionine + tRNA(Met) <=> AMP + Diphosphate + L-Methionyl-tRNA (R03659, EC 6.1.1.10). Catalysed by methionyl-tRNA synthetase: Desfe_0577.
- L-Phenylalanine => L-Phenylalanyl-tRNA(Phe). ATP + L-Phenylalanine + tRNA(Phe) <=> AMP + Diphosphate + L-Phenylalanyl-tRNA(Phe) (R03660, EC 6.1.1.20). Catalysed by phenylalanyl-tRNA synthetase alpha chain: Desfe_0312; phenylalanyl-tRNA synthetase beta chain: Desfe_0266.
- L-Proline => L-Prolyl-tRNA(Pro). ATP + L-Proline + tRNA(Pro) <=> AMP + Diphosphate + L-Prolyl-tRNA(Pro) (R03661, EC 6.1.1.15). Catalysed by prolyl-tRNA synthetase: Desfe_1119.
- L-Serine => L-Seryl-tRNA(Ser). ATP + L-Serine + tRNA(Ser) <=> AMP + Diphosphate + L-Seryl-tRNA(Ser) (R03662, EC 6.1.1.11). Catalysed by seryl-tRNA synthetase: Desfe_0602.
- L-Threonine => L-Threonyl-tRNA(Thr). ATP + L-Threonine + tRNA(Thr) <=> AMP + Diphosphate + L-Threonyl-tRNA(Thr) (R03663, EC 6.1.1.3). Catalysed by threonyl-tRNA synthetase: Desfe_1319.
- L-Tryptophan => L-Tryptophanyl-tRNA(Trp). ATP + L-Tryptophan + tRNA(Trp) <=> AMP + Diphosphate + L-Tryptophanyl-tRNA(Trp) (R03664, EC 6.1.1.2). Catalysed by tryptophanyl-tRNA synthetase: Desfe_0080.
- L-Valine => L-Valyl-tRNA(Val). ATP + L-Valine + tRNA(Val) <=> AMP + Diphosphate + L-Valyl-tRNA(Val) (R03665, EC 6.1.1.9). Catalysed by valyl-tRNA synthetase: Desfe_1166.
- L-Aspartate => L-Aspartyl-tRNA(Asp). tRNA(Asp) + L-Aspartate + ATP <=> L-Aspartyl-tRNA(Asp) + Diphosphate + AMP (R05577, EC 6.1.1.23). Catalysed by nondiscriminating aspartyl-tRNA synthetase: Desfe_0883.
- L-Glutamate => L-Glutamyl-tRNA(Glu). tRNA(Glu) + L-Glutamate + ATP <=> L-Glutamyl-tRNA(Glu) + Diphosphate + AMP (R05578, EC 6.1.1.17). Catalysed by glutamyl-tRNA synthetase: Desfe_1449.
- L-Serine => L-Seryl-tRNA(Sec). ATP + L-Serine + tRNA(Sec) <=> AMP + Diphosphate + L-Seryl-tRNA(Sec) (R08218, EC 6.1.1.11). Catalysed by seryl-tRNA synthetase: Desfe_0602.

Other genes on the map
- Desfe_R0001: tRNA-Ala [K14218]
- Desfe_R0014: tRNA-Ala [K14218]
- Desfe_R0041: tRNA-Ala [K14218]
- Desfe_R0012: tRNA-Arg [K14219]
- Desfe_R0019: tRNA-Arg [K14219]
- Desfe_R0023: tRNA-Arg [K14219]
- Desfe_R0034: tRNA-Arg [K14219]
- Desfe_R0045: tRNA-Arg [K14219]
- Desfe_R0048: tRNA-Asn [K14220]
- Desfe_R0005: tRNA-Asp [K14221]
- Desfe_R0022: tRNA-Cys [K14222]
- Desfe_R0003: tRNA-Gln [K14223]
- Desfe_R0011: tRNA-Gln [K14223]
- Desfe_R0007: tRNA-Glu [K14224]
- Desfe_R0036: tRNA-Glu [K14224]
- Desfe_R0006: tRNA-Gly [K14225]
- Desfe_R0025: tRNA-Gly [K14225]
- Desfe_R0035: tRNA-Gly [K14225]
- Desfe_R0030: tRNA-His [K14226]
- Desfe_R0026: tRNA-Ile [K14227]
- Desfe_R0004: tRNA-Leu [K14228]
- Desfe_R0009: tRNA-Leu [K14228]
- Desfe_R0015: tRNA-Leu [K14228]
- Desfe_R0032: tRNA-Leu [K14228]
- Desfe_R0049: tRNA-Leu [K14228]
- Desfe_R0002: tRNA-Lys [K14229]
- Desfe_R0013: tRNA-Lys [K14229]
- Desfe_R0018: tRNA-Met [K14230]
- Desfe_R0024: tRNA-Met [K14230]
- Desfe_R0044: tRNA-Met [K14230]
- Desfe_R0037: tRNA-Phe [K14231]
- Desfe_R0017: tRNA-OTHER [K14232]
- Desfe_R0027: tRNA-Pro [K14232]
- Desfe_R0039: tRNA-Pro [K14232]
- Desfe_R0010: tRNA-Ser [K14233]
- Desfe_R0038: tRNA-Ser [K14233]
- Desfe_R0047: tRNA-Ser [K14233]
- Desfe_R0050: tRNA-Ser [K14233]
- Desfe_R0016: tRNA-Thr [K14234]
- Desfe_R0020: tRNA-Thr [K14234]
- Desfe_R0043: tRNA-Thr [K14234]
- Desfe_R0008: tRNA-Tyr [K14236]
- Desfe_R0021: tRNA-Val [K14237]
- Desfe_R0031: tRNA-Val [K14237]
- Desfe_R0033: tRNA-Val [K14237]
